Metabolic pathways - Mariniblastus fucicola (part 4 of 7)
KEGG pathway mff01100
Organism: Mariniblastus fucicola (Prokaryotes > Bacteria > Planctomycetota > Mariniblastus)
The steps and any description are KEGG's general ones. This genome's genes are matched to them by orthology.

Trehalose biosynthesis, D-glucose-1P => trehalose (module M00565, partly present):
Step 5: Maltodextrin <=> 1-alpha-D-[(1->4)-alpha-D-Glucosyl](n-1)-alpha-D-glucopyranoside. Reaction R01824. No gene is listed for this step.
Step 6: 1-alpha-D-[(1->4)-alpha-D-Glucosyl](n-1)-alpha-D-glucopyranoside <=> alpha,alpha-Trehalose. 1-alpha-D-[(1->4)-alpha-D-Glucosyl](n-1)-alpha-D-glucopyranoside + H2O <=> alpha,alpha-Trehalose + Maltodextrin (R11256, EC 3.2.1.141). Catalysed by maltooligosyltrehalose trehalohydrolase: treZ (MFFC18_33610).

Pyrimidine deoxyribonucleotide biosynthesis, UDP => dTTP (module M00938, partly present):
Step 1: UDP <=> dUDP. Reaction R02018 (nrdA, nrdB), as in step 7 of module M00053.
Step 2: dUDP <=> dUTP. Reaction R02331 (ndk), as in step 8 of module M00053.
Step 3: dUTP <=> dUMP. Reaction R02100. No gene is listed for this step.
Step 4: dUMP <=> dTMP. dUMP + 5,10-Methylenetetrahydrofolate <=> Dihydrofolate + dTMP (R02101, EC 2.1.1.45). Catalysed by thymidylate synthase: thyA2 (MFFC18_04400).
Step 5: dTMP <=> dTDP. ATP + dTMP <=> ADP + dTDP (R02094, EC 2.7.4.9). Catalysed by dTMP kinase: tmk (MFFC18_10630).
Step 6: dTDP <=> dTTP. ATP + dTDP <=> ADP + dTTP (R02093, EC 2.7.4.6). Catalysed by nucleoside-diphosphate kinase: ndk.

Adenine ribonucleotide degradation, AMP => Urate (module M00958, partly present):
Step 1: AMP <=> IMP. Reaction R00181. No gene is listed for this step.
Step 2: IMP <=> Inosine. IMP + H2O <=> Inosine + Orthophosphate (R01126, EC 3.1.3.5). Catalysed by 5'/3'-nucleotidase: surE_1 (MFFC18_01270), surE_2 (MFFC18_26200).
Step 3: From the substrate of step 1: AMP <=> Adenosine. AMP + H2O <=> Adenosine + Orthophosphate (R00183, EC 3.1.3.5). Catalysed by 5'/3'-nucleotidase: surE_1, surE_2.
Step 4: Adenosine <=> Inosine. Reaction R01560. No gene is listed for this step.
Step 5: Inosine <=> Hypoxanthine. Inosine + Orthophosphate <=> Hypoxanthine + alpha-D-Ribose 1-phosphate (R01863, EC 2.4.2.1). Catalysed by purine-nucleoside phosphorylase: punA_1 (MFFC18_39090), punA_2 (MFFC18_39100).
Step 6: Hypoxanthine <=> Xanthine. Hypoxanthine + NAD+ + H2O <=> Xanthine + NADH + H+ (R01768, EC 1.17.1.4). Catalysed by xanthine dehydrogenase small subunit: mop (MFFC18_06150); xanthine dehydrogenase large subunit: pucD (MFFC18_06140).
Step 7: Xanthine <=> Urate. Xanthine + NAD+ + H2O <=> Urate + NADH + H+ (R02103, EC 1.17.1.4). Catalysed by xanthine dehydrogenase small subunit: mop; xanthine dehydrogenase large subunit: pucD.

Thiamine biosynthesis, prokaryotes, AIR (+ DXP/glycine) => TMP/TPP (module M00895, partly present):
Step 1: Sulfur-carrier protein <=> Adenylyl-[sulfur-carrier protein]. Reaction R07459. No gene is listed for this step.
Step 2: Adenylyl-[sulfur-carrier protein] <=> Thiocarboxy-[sulfur-carrier protein]. Reaction R07461. No gene is listed for this step.
Step 3: New starting compound: Glycine <=> Iminoglycine. Glycine + Oxygen <=> Iminoglycine + Hydrogen peroxide (R07463, EC 1.4.3.19). Catalysed by glycine oxidase: hcnC (MFFC18_42990).
Step 4: 1-Deoxy-D-xylulose 5-phosphate + Iminoglycine + Thiocarboxy-[sulfur-carrier protein] <=> 2-[(2R,5Z)-2-Carboxy-4-methylthiazol-5(2H)-ylidene]ethyl phosphate. 1-Deoxy-D-xylulose 5-phosphate + Iminoglycine + Thiocarboxy-[sulfur-carrier protein] <=> 2-[(2R,5Z)-2-Carboxy-4-methylthiazol-5(2H)-ylidene]ethyl phosphate + Sulfur-carrier protein + 2 H2O (R10247, EC 2.8.1.10). Catalysed by thiazole synthase: thiG (MFFC18_38960).
Step 5: 2-[(2R,5Z)-2-Carboxy-4-methylthiazol-5(2H)-ylidene]ethyl phosphate <=> 2-(2-Carboxy-4-methylthiazol-5-yl)ethyl phosphate. Reaction R09977. No gene is listed for this step.
Step 6: New starting compound: Aminoimidazole ribotide <=> 4-Amino-2-methyl-5-(phosphooxymethyl)pyrimidine. Aminoimidazole ribotide + S-Adenosyl-L-methionine <=> 4-Amino-2-methyl-5-(phosphooxymethyl)pyrimidine + 5'-Deoxyadenosine + L-Methionine + Formate + CO (R03472, EC 4.1.99.17). Catalysed by phosphomethylpyrimidine synthase: thiC (MFFC18_38080).
Step 7: 4-Amino-2-methyl-5-(phosphooxymethyl)pyrimidine <=> 4-Amino-5-hydroxymethyl-2-methylpyrimidine diphosphate. Reaction R04509. No gene is listed for this step.
Step 8: 4-Amino-5-hydroxymethyl-2-methylpyrimidine diphosphate + 2-(2-Carboxy-4-methylthiazol-5-yl)ethyl phosphate <=> Thiamin monophosphate. 4-Amino-5-hydroxymethyl-2-methylpyrimidine diphosphate + 2-(2-Carboxy-4-methylthiazol-5-yl)ethyl phosphate <=> Thiamin monophosphate + Diphosphate + CO2 (R10712, EC 2.5.1.3). Catalysed by thiamine-phosphate pyrophosphorylase: thiE (MFFC18_39970).
Step 9: Thiamin monophosphate <=> Thiamin diphosphate. ATP + Thiamin monophosphate <=> ADP + Thiamin diphosphate (R00617, EC 2.7.4.16). Catalysed by thiamine-monophosphate kinase: thiL (MFFC18_24390).

UDP-MurNAc biosynthesis, Fru-6P => UDP-MurNAc (module M00995, partly present):
Step 1: D-Fructose 6-phosphate <=> D-Glucosamine 6-phosphate. L-Glutamine + D-Fructose 6-phosphate <=> L-Glutamate + D-Glucosamine 6-phosphate (R00768, EC 2.6.1.16). Catalysed by glutamine---fructose-6-phosphate transaminase (isomerizing): glmS (MFFC18_09330).
Step 2: D-Glucosamine 6-phosphate <=> alpha-D-Glucosamine 1-phosphate. Reaction R02060. No gene is listed for this step.
Step 3: alpha-D-Glucosamine 1-phosphate <=> N-Acetyl-alpha-D-glucosamine 1-phosphate. Acetyl-CoA + alpha-D-Glucosamine 1-phosphate <=> CoA + N-Acetyl-alpha-D-glucosamine 1-phosphate (R05332, EC 2.3.1.157). Catalysed by bifunctional UDP-N-acetylglucosamine pyrophosphorylase / glucosamine-1-phosphate N-acetyltransferase: glmU_1 (MFFC18_28710).
Step 4: N-Acetyl-alpha-D-glucosamine 1-phosphate <=> UDP-N-acetyl-alpha-D-glucosamine. UTP + N-Acetyl-alpha-D-glucosamine 1-phosphate <=> Diphosphate + UDP-N-acetyl-alpha-D-glucosamine (R00416, EC 2.7.7.23). Catalysed by UDP-N-acetylglucosamine/UDP-N-acetylgalactosamine diphosphorylase: MFFC18_38430; bifunctional UDP-N-acetylglucosamine pyrophosphorylase / glucosamine-1-phosphate N-acetyltransferase: glmU_1.
Step 5: UDP-N-acetyl-alpha-D-glucosamine <=> UDP-N-acetyl-3-(1-carboxyvinyl)-D-glucosamine. Reaction R00660. No gene is listed for this step.
Step 6: UDP-N-acetyl-3-(1-carboxyvinyl)-D-glucosamine <=> UDP-N-acetylmuramate. UDP-N-acetylmuramate + NAD+ <=> UDP-N-acetyl-3-(1-carboxyvinyl)-D-glucosamine + NADH + H+ (R03191, EC 1.3.1.98). Catalysed by UDP-N-acetylmuramate dehydrogenase: murB (MFFC18_07710). Alternatively: UDP-N-acetylmuramate + NADP+ <=> UDP-N-acetyl-3-(1-carboxyvinyl)-D-glucosamine + NADPH + H+ (R03192, EC 1.3.1.98). Catalysed by UDP-N-acetylmuramate dehydrogenase: murB.

Ascorbate biosynthesis, animals, glucose-1P => ascorbate (module M00129, partly present):
Step 1: D-Glucose 1-phosphate <=> UDP-glucose. Reaction R00289 (gtaB), as in step 1 of module M00854.
Step 2: UDP-glucose <=> UDP-glucuronate. Reaction R00286 (tuaD), as in step 1 of module M00999.
Step 3: UDP-glucuronate <=> beta-D-Glucuronoside. Reaction R01383. No gene is listed for this step.
Step 4: beta-D-Glucuronoside <=> D-Glucuronate. Reaction R01478. No gene is listed for this step.
Step 5: D-Glucuronate <=> L-Gulonate. L-Gulonate + NADP+ <=> D-Glucuronate + NADPH + H+ (R01481, EC 1.1.1.2). Catalysed by alcohol dehydrogenase (NADP+): dkgA_1 (MFFC18_27540).
Step 6: L-Gulonate <=> L-Gulono-1,4-lactone. L-Gulono-1,4-lactone + H2O <=> L-Gulonate (R02933, EC 3.1.1.17). Catalysed by gluconolactonase: gnl (MFFC18_41260).
Step 7: L-Gulono-1,4-lactone => Ascorbate. Reaction R03184 then R00647 or R10053. No gene is listed for this step.

Pantothenate biosynthesis, valine/L-aspartate => pantothenate (module M00119, partly present):
Step 1: L-Valine <=> 3-Methyl-2-oxobutanoic acid. Reaction R01214 (ilvE), as in step 5 of module M00019.
Step 2: 3-Methyl-2-oxobutanoic acid <=> 2-Dehydropantoate. 5,10-Methylenetetrahydrofolate + 3-Methyl-2-oxobutanoic acid + H2O <=> Tetrahydrofolate + 2-Dehydropantoate (R01226, EC 2.1.2.11). Catalysed by 3-methyl-2-oxobutanoate hydroxymethyltransferase: panB_1 (MFFC18_09900), panB_2 (MFFC18_15380).
Step 3: 2-Dehydropantoate <=> (R)-Pantoate. Reaction R02472. No gene is listed for this step.
Step 4: New starting compound: L-Aspartate <=> beta-Alanine. L-Aspartate <=> beta-Alanine + CO2 (R00489, EC 4.1.1.11). Catalysed by aspartate 1-decarboxylase: panD (MFFC18_31740).
Step 5: (R)-Pantoate + beta-Alanine <=> Pantothenate. ATP + (R)-Pantoate + beta-Alanine <=> AMP + Diphosphate + Pantothenate (R02473, EC 6.3.2.1). Catalysed by pantoate--beta-alanine ligase: panC (MFFC18_45570).

Purine degradation, xanthine => urea (module M00546, partly present):
Step 1: Xanthine <=> Urate. Reaction R02103 (mop, pucD), as in step 7 of module M00958.
Step 2: Urate <=> 5-Hydroxyisourate. Urate + Oxygen + H2O <=> 5-Hydroxyisourate + Hydrogen peroxide (R02106, EC 1.7.3.3). Catalysed by urate oxidase: uox (MFFC18_06180).
Step 3: 5-Hydroxyisourate <=> 5-Hydroxy-2-oxo-4-ureido-2,5-dihydro-1H-imidazole-5-carboxylate. 5-Hydroxyisourate + H2O <=> 5-Hydroxy-2-oxo-4-ureido-2,5-dihydro-1H-imidazole-5-carboxylate (R06601, EC 3.5.2.17). Catalysed by 5-hydroxyisourate hydrolase: hiuH (MFFC18_12930).
Step 4: 5-Hydroxy-2-oxo-4-ureido-2,5-dihydro-1H-imidazole-5-carboxylate <=> (S)-Allantoin. Reaction R06604. No gene is listed for this step.
Step 5: (S)-Allantoin <=> Allantoate. (S)-Allantoin + H2O <=> Allantoate (R02425, EC 3.5.2.5). Catalysed by allantoinase: allB_1 (MFFC18_06190).
Step 6: Allantoate <=> Urea. Reaction R02422. No gene is listed for this step.

Galacturonate degradation, bacteria, galacturonate => pyruvate + glyceraldehyde-3P (module M00631, partly present):
Step 1: D-Galacturonate <=> D-Tagaturonate (R01983, EC 5.3.1.12). Catalysed by glucuronate isomerase: uxaC (MFFC18_29880).
Step 2: D-Tagaturonate <=> D-Altronate. Reaction R02555. No gene is listed for this step.
Step 3: D-Altronate <=> 2-Dehydro-3-deoxy-D-gluconate. D-Altronate <=> 2-Dehydro-3-deoxy-D-gluconate + H2O (R01540, EC 4.2.1.7). Catalysed by altronate hydrolase: uxaA (MFFC18_47860).
Step 4: 2-Dehydro-3-deoxy-D-gluconate <=> 2-Dehydro-3-deoxy-6-phospho-D-gluconate. ATP + 2-Dehydro-3-deoxy-D-gluconate <=> ADP + 2-Dehydro-3-deoxy-6-phospho-D-gluconate (R01541, EC 2.7.1.45). Catalysed by 2-dehydro-3-deoxygluconokinase: kdgK_1 (MFFC18_05440).
Step 5: 2-Dehydro-3-deoxy-6-phospho-D-gluconate <=> Pyruvate + D-Glyceraldehyde 3-phosphate. 2-Dehydro-3-deoxy-6-phospho-D-gluconate <=> D-Glyceraldehyde 3-phosphate + Pyruvate (R05605, EC 4.1.2.14). Catalysed by 2-dehydro-3-deoxyphosphogluconate aldolase / (4S)-4-hydroxy-2-oxoglutarate aldolase: eda (MFFC18_48350).

Hydroxyproline degradation, trans-4-hydroxy-L-proline => 2-oxoglutarate (module M00948, partly present):
Step 1: Hydroxyproline <=> cis-4-Hydroxy-D-proline (R03296, EC 5.1.1.8). Catalysed by 4-hydroxyproline epimerase: MFFC18_23990.
Step 2: cis-4-Hydroxy-D-proline <=> 1-Pyrroline-4-hydroxy-2-carboxylate. cis-4-Hydroxy-D-proline + Acceptor <=> 1-Pyrroline-4-hydroxy-2-carboxylate + Reduced acceptor (R11428, EC 1.5.99.-). Catalysed by D-hydroxyproline dehydrogenase subunit beta: MFFC18_39420.
Step 3: 1-Pyrroline-4-hydroxy-2-carboxylate <=> 2,5-Dioxopentanoate. 1-Pyrroline-4-hydroxy-2-carboxylate + H2O <=> 2,5-Dioxopentanoate + Ammonia (R02280, EC 3.5.4.22). Catalysed by 1-pyrroline-4-hydroxy-2-carboxylate deaminase: dapA_1 (MFFC18_24000).
Step 4: 2,5-Dioxopentanoate <=> 2-Oxoglutarate. 2,5-Dioxopentanoate + NADP+ + H2O <=> 2-Oxoglutarate + NADPH + H+ (R00264, EC 1.2.1.26, 1.2.1.3). Catalysed by aldehyde dehydrogenase (NAD+): aldA (MFFC18_28880); 2,5-dioxopentanoate dehydrogenase: aldH (MFFC18_01570).

Methanofuran biosynthesis (module M00935, partly present):
Step 1: D-Glyceraldehyde 3-phosphate <=> (5-Formylfuran-3-yl)methyl phosphate. (5-Formylfuran-3-yl)methyl phosphate + Orthophosphate + 2 H2O <=> 2 D-Glyceraldehyde 3-phosphate (R10935, EC 4.2.3.153). Catalysed by (5-formylfuran-3-yl)methyl phosphate synthase: MFFC18_15900.
Step 2: (5-Formylfuran-3-yl)methyl phosphate <=> [5-(Aminomethyl)furan-3-yl]methyl phosphate. Reaction R11038. No gene is listed for this step.
Step 3: [5-(Aminomethyl)furan-3-yl]methyl phosphate <=> [5-(Aminomethyl)furan-3-yl]methyl diphosphate. [5-(Aminomethyl)furan-3-yl]methyl phosphate + ATP <=> [5-(Aminomethyl)furan-3-yl]methyl diphosphate + ADP (R11039, EC 2.7.4.31). Catalysed by 5-(aminomethyl)-3-furanmethanol phosphate kinase: MFFC18_12340.
Step 4: New starting compound: L-Tyrosine <=> Tyramine. Reaction R00736. No gene is listed for this step.
Step 5: Tyramine <=> gamma-Glutamyltyramine. ATP + Tyramine + L-Glutamate <=> ADP + Orthophosphate + gamma-Glutamyltyramine (R10902, EC 6.3.4.24). Catalysed by tyramine---L-glutamate ligase: MFFC18_09560.
Step 6: [5-(Aminomethyl)furan-3-yl]methyl diphosphate + gamma-Glutamyltyramine <=> (4-{4-[2-(gamma-L-Glutamylamino)ethyl]phenoxymethyl}furan-2-yl)methanamine. [5-(Aminomethyl)furan-3-yl]methyl diphosphate + gamma-Glutamyltyramine <=> (4-{4-[2-(gamma-L-Glutamylamino)ethyl]phenoxymethyl}furan-2-yl)methanamine + Diphosphate (R11040, EC 2.5.1.131). Catalysed by (4-(4-[2-(gamma-L-glutamylamino)ethyl]phenoxymethyl)furan-2-yl)methanamine synthase: MFFC18_12350.

Tyrosine biosynthesis, chorismate => HPP => tyrosine (module M00025, partly present):
Step 1: Chorismate <=> Prephenate (R01715, EC 5.4.99.5). Catalysed by chorismate mutase / prephenate dehydratase: pheA (MFFC18_00840).
Step 2: Prephenate <=> 3-(4-Hydroxyphenyl)pyruvate. Prephenate + NAD+ <=> 3-(4-Hydroxyphenyl)pyruvate + CO2 + NADH + H+ (R01728, EC 1.3.1.12). Catalysed by prephenate dehydrogenase: MFFC18_22510.
Step 3: 3-(4-Hydroxyphenyl)pyruvate <=> L-Tyrosine. L-Tyrosine + 2-Oxoglutarate <=> 3-(4-Hydroxyphenyl)pyruvate + L-Glutamate (R00734, EC 2.6.1.1). Catalysed by aspartate aminotransferase: aspC_1 (MFFC18_15770), MFFC18_42120; aspartate aminotransferase: aspC_2 (MFFC18_15950).

C10-C20 isoprenoid biosynthesis, bacteria (module M00364, partly present):
Step 1: Dimethylallyl diphosphate + Isopentenyl diphosphate <=> Geranyl diphosphate. Dimethylallyl diphosphate + Isopentenyl diphosphate <=> Diphosphate + Geranyl diphosphate (R01658, EC 2.5.1.1). Catalysed by geranylgeranyl diphosphate synthase, type II: MFFC18_35520.
Step 2: Geranyl diphosphate + Isopentenyl diphosphate <=> trans,trans-Farnesyl diphosphate. Geranyl diphosphate + Isopentenyl diphosphate <=> Diphosphate + trans,trans-Farnesyl diphosphate (R02003, EC 2.5.1.10). Catalysed by geranylgeranyl diphosphate synthase, type II: MFFC18_35520.
Step 3: trans,trans-Farnesyl diphosphate + Isopentenyl diphosphate <=> Geranylgeranyl diphosphate. trans,trans-Farnesyl diphosphate + Isopentenyl diphosphate <=> Diphosphate + Geranylgeranyl diphosphate (R02061, EC 2.5.1.29). Catalysed by geranylgeranyl diphosphate synthase, type II: MFFC18_35520.

Methionine degradation (module M00035, partly present):
Step 1: L-Methionine <=> S-Adenosyl-L-methionine. Orthophosphate + Diphosphate + S-Adenosyl-L-methionine <=> ATP + L-Methionine + H2O (R00177, EC 2.5.1.6). Catalysed by S-adenosylmethionine synthetase: metK (MFFC18_38410).
Step 2: S-Adenosyl-L-methionine <=> S-Adenosyl-L-homocysteine. S-Adenosyl-L-methionine + DNA cytosine <=> S-Adenosyl-L-homocysteine + 5-Methylcytosine in DNA (R04858, EC 2.1.1.37). Catalysed by DNA (cytosine-5)-methyltransferase 1: dcm (MFFC18_51310).
Step 3: S-Adenosyl-L-homocysteine <=> L-Homocysteine. S-Adenosyl-L-homocysteine + H2O <=> Adenosine + L-Homocysteine (R00192, EC 3.13.2.1). Catalysed by adenosylhomocysteinase: MFFC18_16930.
Step 4: L-Serine + L-Homocysteine <=> L-Cystathionine. Reaction R01290. No gene is listed for this step.

C4-dicarboxylic acid cycle, phosphoenolpyruvate carboxykinase type (module M00170, partly present):
Step 1: Phosphoenolpyruvate <=> Oxaloacetate. Reaction R00345 (ppc), as in step 3 of module M00173.
Step 2: Oxaloacetate <=> L-Aspartate. L-Aspartate + 2-Oxoglutarate <=> Oxaloacetate + L-Glutamate (R00355, EC 2.6.1.1). Catalysed by aspartate aminotransferase: aspC_1, MFFC18_42120; aspartate aminotransferase: aspC_2.
Step 3: L-Aspartate <=> Oxaloacetate. Reaction R00355 (aspC_1, MFFC18_42120, aspC_2), as in step 2 of module M00170.
Step 4: Oxaloacetate <=> Phosphoenolpyruvate. ATP + Oxaloacetate <=> ADP + Phosphoenolpyruvate + CO2 (R00341, EC 4.1.1.49). Catalysed by phosphoenolpyruvate carboxykinase (ATP): pckA (MFFC18_12020).

Isoleucine biosynthesis, pyruvate => 2-oxobutanoate (module M00535, partly present):
Step 1: Pyruvate <=> (R)-2-Methylmalate. Reaction R07399. No gene is listed for this step.
Step 2: (R)-2-Methylmalate <=> 2-Methylmaleate. (R)-2-Methylmalate <=> 2-Methylmaleate + H2O (R03896, EC 4.2.1.35). Catalysed by 3-isopropylmalate/(R)-2-methylmalate dehydratase large subunit: leuC; 3-isopropylmalate/(R)-2-methylmalate dehydratase small subunit: leuD1.
Step 3: 2-Methylmaleate <=> D-erythro-3-Methylmalate. 2-Methylmaleate + H2O <=> D-erythro-3-Methylmalate (R03898, EC 4.2.1.35). Catalysed by 3-isopropylmalate/(R)-2-methylmalate dehydratase large subunit: leuC; 3-isopropylmalate/(R)-2-methylmalate dehydratase small subunit: leuD1.
Step 4: D-erythro-3-Methylmalate <=> 2-Oxobutanoate. 2-Oxobutanoate + CO2 + NADH + H+ <=> D-erythro-3-Methylmalate + NAD+ (R00994, EC 1.1.1.85). Catalysed by 3-isopropylmalate dehydrogenase: leuB_1, leuB_2.

Galactose degradation, Leloir pathway, galactose => alpha-D-glucose-1P (module M00632, partly present):
Step 1: D-Galactose <=> alpha-D-Galactose (R10619, EC 5.1.3.3). Catalysed by aldose 1-epimerase: mro_1 (MFFC18_28780), mro_2 (MFFC18_32000).
Step 2: alpha-D-Galactose <=> alpha-D-Galactose 1-phosphate. Reaction R01092. No gene is listed for this step.
Step 3: alpha-D-Galactose 1-phosphate + UDP-glucose <=> UDP-alpha-D-galactose + D-Glucose 1-phosphate. UDP-glucose + alpha-D-Galactose 1-phosphate <=> D-Glucose 1-phosphate + UDP-alpha-D-galactose (R00955, EC 2.7.7.12). Catalysed by UDPglucose--hexose-1-phosphate uridylyltransferase: galT (MFFC18_00200).
Step 4: UDP-alpha-D-galactose <=> UDP-glucose. UDP-glucose <=> UDP-alpha-D-galactose (R00291, EC 5.1.3.2). Catalysed by UDP-glucose 4-epimerase: lnpD (MFFC18_17300), galE_3 (MFFC18_22930).

dTDP-L-Rha biosynthesis, Glc-1P => dTDP-L-Rha (module M00793, partly present):
Step 1: D-Glucose 1-phosphate <=> dTDP-glucose. dTTP + D-Glucose 1-phosphate <=> Diphosphate + dTDP-glucose (R02328, EC 2.7.7.24). Catalysed by glucose-1-phosphate thymidylyltransferase: rmlA (MFFC18_01350).
Step 2: dTDP-glucose <=> dTDP-4-oxo-6-deoxy-D-glucose. dTDP-glucose <=> dTDP-4-oxo-6-deoxy-D-glucose + H2O (R06513, EC 4.2.1.46). Catalysed by dTDP-glucose 4,6-dehydratase: rffG_1 (MFFC18_01340).
Step 3: dTDP-4-oxo-6-deoxy-D-glucose <=> dTDP-4-dehydro-beta-L-rhamnose. Reaction R06514. No gene is listed for this step.
Step 4: dTDP-4-dehydro-beta-L-rhamnose <=> dTDP-L-rhamnose. dTDP-L-rhamnose + NADP+ <=> dTDP-4-dehydro-beta-L-rhamnose + NADPH + H+ (R02777, EC 1.1.1.133). Catalysed by dTDP-4-dehydrorhamnose reductase: rmlD (MFFC18_16850).

Arginine succinyltransferase pathway, arginine => glutamate (module M00879, partly present):
Step 1: L-Arginine <=> N2-Succinyl-L-arginine. Succinyl-CoA + L-Arginine <=> CoA + N2-Succinyl-L-arginine (R00832, EC 2.3.1.109). Catalysed by arginine N-succinyltransferase: astA (MFFC18_10410).
Step 2: N2-Succinyl-L-arginine <=> N2-Succinyl-L-ornithine. N2-Succinyl-L-arginine + 2 H2O <=> N2-Succinyl-L-ornithine + CO2 + 2 Ammonia (R04189, EC 3.5.3.23). Catalysed by succinylarginine dihydrolase: astB (MFFC18_33830).
Step 3: N2-Succinyl-L-ornithine <=> N-Succinyl-L-glutamate 5-semialdehyde. Reaction R04217. No gene is listed for this step.
Step 4: N-Succinyl-L-glutamate 5-semialdehyde <=> N-Succinyl-L-glutamate. N-Succinyl-L-glutamate 5-semialdehyde + NAD+ + H2O <=> N-Succinyl-L-glutamate + NADH + H+ (R05049, EC 1.2.1.71). Catalysed by succinylglutamic semialdehyde dehydrogenase: astD (MFFC18_10400).
Step 5: N-Succinyl-L-glutamate <=> L-Glutamate. Reaction R00411. No gene is listed for this step.

Lipoic acid biosynthesis, plants and bacteria, octanoyl-ACP => dihydrolipoyl-E2/H (module M00881, partly present):
Step 1: Octanoyl-[acp] <=> [Lipoyl-carrier protein E2]-N6-octanoyl-L-lysine. Reaction R12427. No gene is listed for this step.
Step 2: [Lipoyl-carrier protein E2]-N6-octanoyl-L-lysine <=> Enzyme N6-(dihydrolipoyl)lysine. [Lipoyl-carrier protein E2]-N6-octanoyl-L-lysine + [Fe-S] cluster scaffold protein carrying a [4Fe-4S]2+ cluster + 2 S-Adenosyl-L-methionine + 2 Reduced [2Fe-2S] ferredoxin + 8 H+ <=> Enzyme N6-(dihydrolipoyl)lysine + [Fe-S] cluster scaffold protein + 2 Hydrogen sulfide + 4 Fe2+ + 2 L-Methionine + 2 5'-Deoxyadenosine + 2 Oxidized [2Fe-2S] ferredoxin (R12423, EC 2.8.1.8). Catalysed by lipoyl synthase: lipA (MFFC18_38940).
Step 3: From the substrate of step 1: Octanoyl-[acp] <=> [Glycine cleavage system H]-N6-octanoyl-L-lysine. Octanoyl-[acp] + Glycine cleavage system H <=> [Glycine cleavage system H]-N6-octanoyl-L-lysine + Acyl-carrier protein (R12428, EC 2.3.1.181). Catalysed by lipoyl(octanoyl) transferase: lipM (MFFC18_40340).
Step 4: [Glycine cleavage system H]-N6-octanoyl-L-lysine <=> Dihydrolipoylprotein. [Glycine cleavage system H]-N6-octanoyl-L-lysine + [Fe-S] cluster scaffold protein carrying a [4Fe-4S]2+ cluster + 2 S-Adenosyl-L-methionine + 2 Reduced [2Fe-2S] ferredoxin + 8 H+ <=> Dihydrolipoylprotein + [Fe-S] cluster scaffold protein + 2 Hydrogen sulfide + 4 Fe2+ + 2 L-Methionine + 2 5'-Deoxyadenosine + 2 Oxidized [2Fe-2S] ferredoxin (R12424, EC 2.8.1.8). Catalysed by lipoyl synthase: lipA.

Betaine degradation, bacteria, betaine => pyruvate (module M00975, partly present):
Step 1: Betaine <=> N,N-Dimethylglycine. Reaction R13016. No gene is listed for this step.
Step 2: N,N-Dimethylglycine <=> Sarcosine. Reaction R01564 or R01565 or R13028. No gene is listed for this step.
Step 3: Sarcosine <=> Glycine. Sarcosine + H2O + Oxygen <=> Glycine + Formaldehyde + Hydrogen peroxide (R00610, EC 1.5.3.1). Catalysed by sarcosine oxidase: soxA (MFFC18_36140).
Step 4: Glycine <=> L-Serine. Reaction R00945 (glyA), as in step 1 of module M00140.
Step 5: L-Serine <=> Pyruvate. L-Serine <=> Pyruvate + Ammonia (R00220, EC 4.3.1.17, 4.3.1.19). Catalysed by L-serine dehydratase: sdhA (MFFC18_43460), tdcG (MFFC18_51900); threonine dehydratase: ilvA (MFFC18_34770).

Guanine ribonucleotide degradation, GMP => Urate (module M00959, partly present):
Step 1: GMP <=> Guanosine. GMP + H2O <=> Guanosine + Orthophosphate (R01227, EC 3.1.3.5). Catalysed by 5'/3'-nucleotidase: surE_1, surE_2.
Step 2: Guanosine <=> Guanine. Guanosine + Orthophosphate <=> Guanine + alpha-D-Ribose 1-phosphate (R02147, EC 2.4.2.1). Catalysed by purine-nucleoside phosphorylase: punA_1, punA_2.
Step 3: Guanine <=> Xanthine. Reaction R01676. No gene is listed for this step.
Step 4: Xanthine <=> Urate. Reaction R02103 (mop, pucD), as in step 7 of module M00958.

Serine biosynthesis, glycerate-3P => serine (module M00020, partly present):
Step 1: 3-Phospho-D-glycerate <=> 3-Phosphonooxypyruvate. 3-Phospho-D-glycerate + NAD+ <=> 3-Phosphonooxypyruvate + NADH + H+ (R01513, EC 1.1.1.95). Catalysed by D-3-phosphoglycerate dehydrogenase / 2-oxoglutarate reductase: serA_1 (MFFC18_06850), serA_2 (MFFC18_37120).
Step 2: 3-Phosphonooxypyruvate <=> O-Phospho-L-serine. O-Phospho-L-serine + 2-Oxoglutarate <=> 3-Phosphonooxypyruvate + L-Glutamate (R04173, EC 2.6.1.52). Catalysed by phosphoserine aminotransferase: serC.
Step 3: O-Phospho-L-serine <=> L-Serine. Reaction R00582. No gene is listed for this step.

Polyamine biosynthesis, arginine => agmatine => putrescine => spermidine (module M00133, partly present):
Step 1: L-Arginine <=> Agmatine. L-Arginine <=> Agmatine + CO2 (R00566, EC 4.1.1.19). Catalysed by arginine decarboxylase: speA (MFFC18_07310).
Step 2: Agmatine <=> Putrescine. Reaction R01157. No gene is listed for this step.
Step 3: New starting compound: S-Adenosyl-L-methionine <=> S-Adenosylmethioninamine. Reaction R00178. No gene is listed for this step.
Step 4: S-Adenosylmethioninamine + Putrescine <=> Spermidine. S-Adenosylmethioninamine + Putrescine <=> 5'-Methylthioadenosine + Spermidine (R01920, EC 2.5.1.16). Catalysed by spermidine synthase: speE (MFFC18_19340).

Acylglycerol degradation (module M00098, partly present):
Step 1: Triacylglycerol <=> 1,2-Diacyl-sn-glycerol. Triacylglycerol + H2O <=> 1,2-Diacyl-sn-glycerol + Fatty acid (R02250, EC 3.1.1.3). Catalysed by triacylglycerol lipase: MFFC18_08410.
Step 2: 1,2-Diacyl-sn-glycerol <=> 1-Acylglycerol. 1,2-Diacyl-sn-glycerol + H2O <=> 1-Acylglycerol + Fatty acid (R02687, EC 3.1.1.3). Catalysed by triacylglycerol lipase: MFFC18_08410.
Step 3: 1-Acylglycerol <=> Glycerol. Reaction R01351. No gene is listed for this step.

Glycogen degradation, glycogen => glucose-6P (module M00855, partly present):
Step 1: Starch <=> D-Glucose 1-phosphate. Starch + Orthophosphate <=> Amylose + D-Glucose 1-phosphate (R02111, EC 2.4.1.1). Catalysed by glycogen phosphorylase: malP (MFFC18_30170); 4-alpha-glucanotransferase: amyA (MFFC18_00590).
Step 2: D-Glucose 1-phosphate <=> D-Glucose 6-phosphate (R08639, EC 5.4.2.2). Catalysed by phosphoglucomutase: pgcA (MFFC18_31170).

Further reactions:
  trans-Hexadec-2-enoyl-CoA <=> (S)-3-Hydroxyhexadecanoyl-CoA. (S)-3-Hydroxyhexadecanoyl-CoA <=> trans-Hexadec-2-enoyl-CoA + H2O (R04738, EC 4.2.1.17). Catalysed by 3-hydroxyacyl-CoA dehydrogenase / enoyl-CoA hydratase / 3-hydroxybutyryl-CoA epimerase: fadB_1 (MFFC18_04800).
  (S)-3-Hydroxyhexadecanoyl-CoA <=> 3-Oxopalmitoyl-CoA. (S)-3-Hydroxyhexadecanoyl-CoA + NAD+ <=> 3-Oxopalmitoyl-CoA + NADH + H+ (R04737, EC 1.1.1.35). Catalysed by 3-hydroxyacyl-CoA dehydrogenase / enoyl-CoA hydratase / 3-hydroxybutyryl-CoA epimerase: fadB_1.
  trans-Tetradec-2-enoyl-CoA <=> (S)-3-Hydroxytetradecanoyl-CoA. (S)-3-Hydroxytetradecanoyl-CoA <=> trans-Tetradec-2-enoyl-CoA + H2O (R04740, EC 4.2.1.17). Catalysed by 3-hydroxyacyl-CoA dehydrogenase / enoyl-CoA hydratase / 3-hydroxybutyryl-CoA epimerase: fadB_1.
  (S)-3-Hydroxytetradecanoyl-CoA <=> 3-Oxotetradecanoyl-CoA. (S)-3-Hydroxytetradecanoyl-CoA + NAD+ <=> 3-Oxotetradecanoyl-CoA + NADH (R04739, EC 1.1.1.35). Catalysed by 3-hydroxyacyl-CoA dehydrogenase / enoyl-CoA hydratase / 3-hydroxybutyryl-CoA epimerase: fadB_1.
  2-trans-Dodecenoyl-CoA <=> (S)-3-Hydroxydodecanoyl-CoA. (S)-3-Hydroxydodecanoyl-CoA <=> 2-trans-Dodecenoyl-CoA + H2O (R04170, EC 4.2.1.17). Catalysed by 3-hydroxyacyl-CoA dehydrogenase / enoyl-CoA hydratase / 3-hydroxybutyryl-CoA epimerase: fadB_1.
  (S)-3-Hydroxydodecanoyl-CoA <=> 3-Oxododecanoyl-CoA. (S)-3-Hydroxydodecanoyl-CoA + NAD+ <=> 3-Oxododecanoyl-CoA + NADH + H+ (R04741, EC 1.1.1.35). Catalysed by 3-hydroxyacyl-CoA dehydrogenase / enoyl-CoA hydratase / 3-hydroxybutyryl-CoA epimerase: fadB_1.
  trans-Dec-2-enoyl-CoA <=> (S)-Hydroxydecanoyl-CoA. (S)-Hydroxydecanoyl-CoA <=> trans-Dec-2-enoyl-CoA + H2O (R04744, EC 4.2.1.17). Catalysed by 3-hydroxyacyl-CoA dehydrogenase / enoyl-CoA hydratase / 3-hydroxybutyryl-CoA epimerase: fadB_1.
  trans-Oct-2-enoyl-CoA <=> (S)-3-Hydroxyoctanoyl-CoA. (S)-3-Hydroxyoctanoyl-CoA <=> trans-Oct-2-enoyl-CoA + H2O (R04746, EC 4.2.1.17). Catalysed by 3-hydroxyacyl-CoA dehydrogenase / enoyl-CoA hydratase / 3-hydroxybutyryl-CoA epimerase: fadB_1.
  (S)-3-Hydroxyoctanoyl-CoA <=> 3-Oxooctanoyl-CoA. (S)-3-Hydroxyoctanoyl-CoA + NAD+ <=> 3-Oxooctanoyl-CoA + NADH + H+ (R04745, EC 1.1.1.35). Catalysed by 3-hydroxyacyl-CoA dehydrogenase / enoyl-CoA hydratase / 3-hydroxybutyryl-CoA epimerase: fadB_1.
  trans-Hex-2-enoyl-CoA <=> (S)-Hydroxyhexanoyl-CoA. (S)-Hydroxyhexanoyl-CoA <=> trans-Hex-2-enoyl-CoA + H2O (R04749, EC 4.2.1.17). Catalysed by 3-hydroxyacyl-CoA dehydrogenase / enoyl-CoA hydratase / 3-hydroxybutyryl-CoA epimerase: fadB_1.
  (S)-Hydroxyhexanoyl-CoA <=> 3-Oxohexanoyl-CoA. (S)-Hydroxyhexanoyl-CoA + NAD+ <=> 3-Oxohexanoyl-CoA + NADH + H+ (R04748, EC 1.1.1.35). Catalysed by 3-hydroxyacyl-CoA dehydrogenase / enoyl-CoA hydratase / 3-hydroxybutyryl-CoA epimerase: fadB_1.
  3-Oxohexanoyl-CoA <=> Butanoyl-CoA + Acetyl-CoA. Acetyl-CoA + Butanoyl-CoA <=> CoA + 3-Oxohexanoyl-CoA (R01177, EC 2.3.1.9). Catalysed by acetyl-CoA C-acetyltransferase: thlA (MFFC18_10900).
  Crotonoyl-CoA <=> (S)-3-Hydroxybutanoyl-CoA. (S)-3-Hydroxybutanoyl-CoA <=> Crotonoyl-CoA + H2O (R03026, EC 4.2.1.17). Catalysed by 3-hydroxyacyl-CoA dehydrogenase / enoyl-CoA hydratase / 3-hydroxybutyryl-CoA epimerase: fadB_1.
  (S)-3-Hydroxybutanoyl-CoA <=> Acetoacetyl-CoA. (S)-3-Hydroxybutanoyl-CoA + NAD+ <=> Acetoacetyl-CoA + NADH + H+ (R01975, EC 1.1.1.35). Catalysed by 3-hydroxyacyl-CoA dehydrogenase / enoyl-CoA hydratase / 3-hydroxybutyryl-CoA epimerase: fadB_1.
  Acetoacetyl-CoA <=> Acetyl-CoA. 2 Acetyl-CoA <=> CoA + Acetoacetyl-CoA (R00238, EC 2.3.1.9). Catalysed by acetyl-CoA C-acetyltransferase: thlA.
  3-Hydroxypropionyl-CoA <=> Propenoyl-CoA. 3-Hydroxypropionyl-CoA <=> Propenoyl-CoA + H2O (R03045, EC 4.2.1.17). Catalysed by 3-hydroxyacyl-CoA dehydrogenase / enoyl-CoA hydratase / 3-hydroxybutyryl-CoA epimerase: fadB_1.
  Propenoyl-CoA <=> Propanoyl-CoA. Propanoyl-CoA + NADP+ <=> Propenoyl-CoA + NADPH + H+ (R00919, EC 1.3.1.-). Catalysed by acrylyl-CoA reductase (NADPH): acuI (MFFC18_41730).
  (S)-Methylmalonyl-CoA <=> (R)-Methylmalonyl-CoA. (R)-Methylmalonyl-CoA <=> (S)-Methylmalonyl-CoA (R02765, EC 5.1.99.1). Catalysed by methylmalonyl-CoA/ethylmalonyl-CoA epimerase: MFFC18_42720.
  2-Hydroxymuconate semialdehyde <=> 2-Hydroxymuconate. 2-Hydroxymuconate semialdehyde + NAD+ + H2O <=> 2-Hydroxymuconate + NADH + H+ (R02762, EC 1.2.1.85). Catalysed by aminomuconate-semialdehyde/2-hydroxymuconate-6-semialdehyde dehydrogenase: amnC_2.
  2-Hydroxy-5-methyl-cis,cis-muconic semialdehyde <=> 2-Hydroxy-5-methyl-cis,cis-muconate. 2-Hydroxy-5-methyl-cis,cis-muconic semialdehyde + NAD+ + H2O <=> 2-Hydroxy-5-methyl-cis,cis-muconate + NADH + H+ (R05353, EC 1.2.1.85). Catalysed by aminomuconate-semialdehyde/2-hydroxymuconate-6-semialdehyde dehydrogenase: amnC_2.
  (R)-3-Hydroxybutanoyl-CoA <=> Crotonoyl-CoA. (R)-3-Hydroxybutanoyl-CoA <=> Crotonoyl-CoA + H2O (R03027, EC 4.2.1.55). Catalysed by 3-hydroxybutyryl-CoA dehydratase: paaZ (MFFC18_17060).
  (2S)-Ethylmalonyl-CoA <=> (2R)-Ethylmalonyl-CoA (R09979, EC 5.1.99.1). Catalysed by methylmalonyl-CoA/ethylmalonyl-CoA epimerase: MFFC18_42720.
  2-Oxoglutarate <=> L-Glutamate. L-Glutamate + NADP+ + H2O <=> 2-Oxoglutarate + Ammonia + NADPH + H+ (R00248, EC 1.4.1.13, 1.4.1.3, 1.4.1.4). Catalysed by glutamate dehydrogenase (NAD(P)+): gdhA_1 (MFFC18_11350); glutamate dehydrogenase (NADP+): gdhA_2 (MFFC18_19740); glutamate synthase (NADPH) large chain: gltB_2 (MFFC18_22780); glutamate synthase (NADPH) small chain: gltB_1 (MFFC18_22770).
  D-Erythrose 4-phosphate + Glycerone phosphate <=> Sedoheptulose 1,7-bisphosphate. Sedoheptulose 1,7-bisphosphate <=> Glycerone phosphate + D-Erythrose 4-phosphate (R01829, EC 4.1.2.13). Catalysed by fructose-bisphosphate aldolase, class II: fbaA.
  S-Methyl-5-thio-D-ribose 1-phosphate <=> S-Methyl-5-thio-D-ribulose 1-phosphate (R04420, EC 5.3.1.23). Catalysed by methylthioribose-1-phosphate isomerase: mtnA (MFFC18_12200).
